D-Glutamine and D-glutamate metabolism in Treponema denticola (strain ATCC 35405 / CIP 103919 / DSM 14222)
Subsystem of Path2Models BMID000000141003, a genome-scale metabolic model of Treponema denticola (strain ATCC 35405 / CIP 103919 / DSM 14222). It holds 6 reactions and 12 genes.
The model assigns no subsystems; reactions are grouped by the KEGG pathway of their KEGG reaction, so a group may be only a fragment of its pathway. Arrows are two-way because the pipeline did not curate directions.

reaction | equation | compartment | EC | gene rule | PMID
UDP-N-acetylmuramoyl-L-alanine:D-glutamate ligase(ADP-forming) | H(+) + ADP + phosphate + UDP-N-acetylmuramoyl-L-alanyl-D-glutamate(4-) <=> UDP-N-acetylmuramoyl-L-alaninate(3-) + ATP + D-glutamate | intracellular | 6.3.2.9 | murD [TDE0370] or MetaCyc_GJ7G_377_MONOMER | -
glutamate racemase | L-glutamate <=> D-glutamate | intracellular | 5.1.1.3 | murI [TDE1448] or MetaCyc_GJ7G_1471_MONOMER | -
UDP-N-acetylmuramate:L-alanine ligase (ADP-forming) | H(+) + UDP-N-acetylmuramoyl-L-alaninate(3-) + ADP + phosphate <=> ATP + L-alanine zwitterion + UDP-N-acetyl-alpha-D-muramate | intracellular | 6.3.2.8 | murC [TDE1085] or MetaCyc_GJ7G_1100_MONOMER | -
L-Glutamine amidohydrolase | H2O + L-glutamine zwitterion <=> NH4(+) + L-glutamate | intracellular | 1.4.1.13, 1.4.7.1, 3.5.1.2, 3.5.1.38, 4.3.3.6, 6.3.5.4, 6.3.5.5 | MetaCyc_GJ7G_463_MONOMER or MetaCyc_GJ7G_1620_MONOMER or MetaCyc_GJ7G_414_MONOMER | -
L-glutamate:NAD+ oxidoreductase (deaminating) | H2O + NAD(+) + L-glutamate <=> H(+) + NADH(2-) + NH4(+) + 2-oxoglutarate | intracellular | 1.4.1.2, 1.4.1.3, 1.4.1.4 | TDE_RS04785 [TDE0997] or gltA [TDE0407] | -
L-Glutamate:NADP+ oxidoreductase (deaminating) | H2O + NADP(+) + L-glutamate <=> H(+) + NH4(+) + 2-oxoglutarate + NADPH | intracellular | 1.4.1.13, 1.4.1.2, 1.4.1.3, 1.4.1.4 | TDE_RS04785 [TDE0997] or gltA [TDE0407] or MetaCyc_GJ7G_1620_MONOMER or MetaCyc_GJ7G_414_MONOMER or MetaCyc_GJ7G_1011_MONOMER | -

Genes: TDE_RS04785, gltA, MetaCyc_GJ7G_1620_MONOMER, MetaCyc_GJ7G_414_MONOMER, MetaCyc_GJ7G_1011_MONOMER, murC, MetaCyc_GJ7G_1100_MONOMER, murD, MetaCyc_GJ7G_377_MONOMER, murI, MetaCyc_GJ7G_1471_MONOMER, MetaCyc_GJ7G_463_MONOMER